Sulfur cycle - Schlesneria sphaerica
KEGG pathway sspe01320
Organism: Schlesneria sphaerica (Prokaryotes > Bacteria > Planctomycetota > Schlesneria)
Genes are placed on KEGG's reference pathway by orthology. The organism may not use every step.
Only part of this genome's gene assignments is listed here.
Class: Pathway map

[Reactions]
  Adenylyl sulfate => 3'-Phosphoadenylyl sulfate. ATP + Adenylyl sulfate <=> ADP + 3'-Phosphoadenylyl sulfate (R00509, EC 2.7.1.25). Catalysed by adenylylsulfate kinase: cysC (ACGY09_07380).
  Hydrogen sulfide => L-Cysteine. O-Acetyl-L-serine + Hydrogen sulfide <=> L-Cysteine + Acetate (R00897, EC 2.5.1.47). Catalysed by cysteine synthase: cysK (ACGY09_12900), cysK (ACGY09_23490).

[Modules complete in this genome]
  Cysteine biosynthesis, serine => cysteine (M00021)
  Assimilatory sulfate reduction, sulfate => H2S (M00176)
